A KEGG organism pathway
Organism: Arthrobacter sp. ATCC 21022 (Prokaryotes > Bacteria > Actinomycetota > Paenarthrobacter)
Derived from the reference map by orthology, which does not show that the pathway is active here.
Only part of this genome's gene assignments is listed here.

[Genes]
- AUT26_06280: DNA ligase (NAD(+)) LigA [K01972; EC 6.5.1.2]
- AUT26_10220: DNA polymerase I [K02335; EC 2.7.7.7]
- AUT26_04580: ATP-dependent DNA helicase PcrA [K03657; EC 5.6.2.4]
- AUT26_05110: hypothetical protein [K03657; EC 5.6.2.4]
- AUT26_13485: ATP-dependent DNA helicase [K03657; EC 5.6.2.4]
- AUT26_13500: DNA helicase UvrD [K03657; EC 5.6.2.4]
- AUT26_10290: ABC-ATPase UvrA [K03701]
- AUT26_13850: ABC transporter [K03701]
- AUT26_10245: excinuclease ABC subunit B [K03702]
- AUT26_10305: excinuclease ABC subunit C [K03703]
- AUT26_05965: transcription-repair coupling factor [K03723; EC 5.6.2.4]
- AUT26_04425: helicase [K10843; EC 5.6.2.4]

The pathway described above: Nucleotide excision repair - Arthrobacter sp. ATCC 21022
KEGG pathway arz03420
Class: Genetic Information Processing > Replication and repair
